bin8.mdl (vicru93/Community-scale-metabolic-modelling-in-AD): Exchange and demand reactions
Organism: an organism or community that the file does not name
101 reactions.

Boundary reactions, extracellular space, both ways: gly-pro-L; Salicin; GLUM; Glycerol; H2S2O3; Cu2+; 2-Oxoglutarate; NO; GMP; K+; H2; NH3; Mn2+; Formate; Gly-Gln; Co2+; Cl-; CoA; Thiamin; D-Mannitol; Tetrathionate; Na+; 5-Aminolevulinate; O2; Gly-Tyr; Vitamin B12; Gly-Cys; Acetaldehyde; ala-L-glu-L; Ca2+; Ursin; Sucrose; L-alanylglycine; TRHL; Uracil; Ala-His; Amylotriose; Nitrous oxide; L-Serine; Glycine; Gly-Met; 4-Hydroxybenzoate; Phosphonate; Dulcose; H2O; Gly-Phe; D-Mannose; Enterobactin; H+; N-Acetyl-D-glucosamine; D-Ribose; Mg; Phosphate; Methanol; Ala-Leu; Fe-enterochlin; Acetate; Cys-Gly; Hg2+; Chorismate; Gly-Leu; Thyminose; fe3; Folate; Maltohexaose; CO2; gly-asp-L; Citrate; Maltose; ala-L-Thr-L; Nitrite; NADP; Cd2+; S-Adenosyl-L-methionine; AMP; Zn2+; D-Fructose; Pb; n-Butanol; Cbl; Calomide; D-Glucose; ala-L-asp-L; Ala-Ala; L-Tryptophan; H2S; met-L-ala-L; D-Lactate; gly-asn-L; Heme; GSH; Pyruvate; Riboflavin; Ni2+; Ala-Gln; L-Tyrosine; Sulfite; tungstate; gly-glu-L.
Boundary reactions, cytosol, leaves the system: Biomass; glycogen(n-1).